NAD(P)/NADPH interconversion in Pseudomonas mandelii
Subsystem of Pseudomonas_mandelii (AuReMe/HoloInteract), a genome-scale metabolic model of Pseudomonas mandelii. It holds 3 reactions and 19 genes.

1. NAD(+) kinase (NAD-KIN-RXN)
   NAD+ + ATP → H+ + NADP+ + ADP  (cytosol)
   Genes: K3369_RS14070

2. NADH dehydrogenase (ubiquinone) (NADH-DEHYDROG-A-RXN)
   NADH [cytosol] + a ubiquinone [cytosol] + 5 H+ [cytosol] ⇌ 4 H+ [extracellular] + NAD+ [cytosol] + a ubiquinol [cytosol]
   Genes: (K3369_RS11365) or (K3369_RS11360) or (K3369_RS11370) or (K3369_RS11330) or (K3369_RS11325) or (K3369_RS11375) or (K3369_RS11340) or (K3369_RS11355) or (K3369_RS11385) or (K3369_RS11335) or (K3369_RS19600) or (K3369_RS11380) or (K3369_RS11350) or (K3369_RS11345)

3. NAD(P)(+) transhydrogenase (Re/Si-specific) subunit beta (PYRNUTRANSHYDROGEN-RXN)
   NAD+ + NADPH ⇌ NADH + NADP+  (cytosol)
   Genes: (K3369_RS01535) or (K3369_RS01540) or (K3369_RS01530) or (K3369_RS21370)

Genes: K3369_RS14070, K3369_RS11365, K3369_RS11360, K3369_RS11370, K3369_RS11330, K3369_RS11325, K3369_RS11375, K3369_RS11340, K3369_RS11355, K3369_RS11385, K3369_RS11335, K3369_RS19600, K3369_RS11380, K3369_RS11350, K3369_RS11345, K3369_RS01535, K3369_RS01540, K3369_RS01530, K3369_RS21370